L_lactis_310 (DriesClose/Validation-PaRMMoSaHN): L-arabinose degradation I
Organism: an organism or community that the file does not name
4 reactions and 2 genes.

reaction | equation | compartment | EC | gene rule | PMID
L-Arabinose aldose-ketose-isomerase | L-Arabinose ⇌ L-Ribulose | cytosol | 5.3.1.4 | MAHDIM_08155 | -
L-Arabinose aldose-ketose-isomerase | beta-L-Arabinose ⇌ L-Ribulose | cytosol | 5.3.1.4 | MAHDIM_08155 | -
L-Arabinose aldose-ketose-isomerase | alpha-L-Arabinose ⇌ L-Ribulose | cytosol | 5.3.1.4 | MAHDIM_08155 | -
L-ribulose-5-phosphate 4-epimerase | L-ribulose-5-phosphate ⇌ D-Xylulose5-phosphate | cytosol | 5.1.3.4 | MAHDIM_08160 | -

Genes: MAHDIM_08155, MAHDIM_08160